Riboflavin metabolism in Bartonella quintana RM-11
Subsystem of Path2Models BMID000000142582, a genome-scale metabolic model of Bartonella quintana RM-11. It holds 9 reactions and 5 genes.
The model assigns no subsystems; reactions are grouped by the KEGG pathway of their KEGG reaction, so a group may be only a fragment of its pathway. Arrows are two-way because the pipeline did not curate directions.

reaction | equation | compartment | EC | gene rule | PMID
MNXR55426_i: ATP:FMN adenylyltransferase | H(+) + ATP + flavin mononucleotide <=> diphosphate(3-) + FAD | intracellular | 2.7.7.2 | RM11_0971 | -
MNXR2835_i: GTP 7,8-8,9-dihydrolase (diphosphate-forming) | 3 H2O + GTP <=> 2 H(+) + diphosphate(3-) + formate + 2,5-diamino-4-hydroxy-6-(5-phosphonatoribosylamino)pyrimidine(3-) | intracellular | 3.5.4.25 | RM11_0338 | -
MNXR1583_i: 2,5-Diamino-6-hydroxy-4-(5-phosphoribosylamino)-pyrimidine 2-aminohydrolase | H(+) + H2O + 2,5-diamino-4-hydroxy-6-(5-phosphonatoribosylamino)pyrimidine(3-) <=> NH4(+) + 5-amino-6-(5-phospho-D-ribosylamino)uracil | intracellular | 3.5.4.26 | RM11_0520 | -
MNXR745_i: 5-amino-6-(5-phosphoribitylamino)uracil:NADP+ 1'-oxidoreductase | H(+) + 5-amino-6-(5-phospho-D-ribosylamino)uracil + NADPH <=> 5-amino-6-(5-phospho-D-ribitylamino)uracil + NADP(+) | intracellular | 1.1.1.193 | RM11_0520 | -
MNXR55201_i: D-ribulose 5-phosphate formate-lyase (L-3,4-dihydroxybutan-2-one 4-phosphate-forming) | H(+) + 1-deoxy-L-glycero-tetrulose 4-phosphate + formate <=> D-ribulose 5-phosphate(2-) | intracellular | 4.1.99.12 | RM11_0338 | -
MNXR55877_i: ATP:riboflavin 5'-phosphotransferase | H(+) + flavin mononucleotide + ADP <=> riboflavin + ATP | intracellular | 2.7.1.26 | RM11_0971 | -
MNXR4584_i: 6,7-Dimethyl-8-(1-D-ribityl)lumazine:6,7-dimethyl-8-(1-D-ribityl)lumazine 2,3-butanediyltransferase | H(+) + riboflavin + 5-amino-6-(D-ribitylamino)uracil <=> H(+) + 2 6,7-dimethyl-8-(1-D-ribityl)lumazine | intracellular | 2.5.1.9 | RM11_0521 | -
MNXR55878_i: 5-amino-6-(D-ribitylamino)uracil butanedionetransferase | H(+) + 6,7-dimethyl-8-(1-D-ribityl)lumazine + 2 H2O + phosphate <=> H(+) + 1-deoxy-L-glycero-tetrulose 4-phosphate + 5-amino-6-(D-ribitylamino)uracil | intracellular | 2.5.1.78, 2.5.1.9 | RM11_0522 | -
MNXR57281_i: CTP:riboflavin 5'-phosphotransferase | H(+) + CDP + flavin mononucleotide <=> riboflavin + CTP(3-) | intracellular | 2.7.1.161 | RM11_0971 | -

Genes: RM11_0338, RM11_0971, RM11_0520, RM11_0522, RM11_0521